A KEGG organism pathway
Organism: Methylocystis sp. SB2 (Prokaryotes > Bacteria > Alphaproteobacteria > Methylocystis)
The steps and any description are KEGG's general ones. This genome's genes are matched to them by orthology.
Only part of this genome's gene assignments is listed here.

Reaction sequence 1 (genes listed for only part of it)
1. GTP => Formamidopyrimidine nucleoside triphosphate. GTP + H2O <=> Formamidopyrimidine nucleoside triphosphate (R00428, EC 3.5.4.16). Catalysed by GTP cyclohydrolase IA: folE (LNB28_03045), folE (LNB28_11310).
2. Formamidopyrimidine nucleoside triphosphate => 2,5-Diaminopyrimidine nucleoside triphosphate. Formamidopyrimidine nucleoside triphosphate + H2O <=> 2,5-Diaminopyrimidine nucleoside triphosphate + Formate (R05046, EC 3.5.4.16). Catalysed by GTP cyclohydrolase IA: folE.
3. 2,5-Diaminopyrimidine nucleoside triphosphate <=> 2,5-Diamino-6-(5'-triphosphoryl-3',4'-trihydroxy-2'-oxopentyl)-amino-4-oxopyrimidine (R05048, EC 3.5.4.16). Catalysed by GTP cyclohydrolase IA: folE.
4. 2,5-Diamino-6-(5'-triphosphoryl-3',4'-trihydroxy-2'-oxopentyl)-amino-4-oxopyrimidine => 7,8-Dihydroneopterin 3'-triphosphate. 7,8-Dihydroneopterin 3'-triphosphate + H2O <=> 2,5-Diamino-6-(5'-triphosphoryl-3',4'-trihydroxy-2'-oxopentyl)-amino-4-oxopyrimidine (R04639, EC 3.5.4.16). Catalysed by GTP cyclohydrolase IA: folE.
5. 7,8-Dihydroneopterin 3'-triphosphate => 6-Carboxy-5,6,7,8-tetrahydropterin. Reaction R09959.
6. 6-Carboxy-5,6,7,8-tetrahydropterin => 7-Carboxy-7-carbaguanine. 6-Carboxy-5,6,7,8-tetrahydropterin <=> 7-Carboxy-7-carbaguanine + Ammonia (R10002, EC 4.3.99.3). Catalysed by 7-carboxy-7-deazaguanine synthase: queE (LNB28_10475).
7. 7-Carboxy-7-carbaguanine => 7-Cyano-7-carbaguanine. 2 ATP + Ammonia + 7-Carboxy-7-carbaguanine <=> 2 AMP + 2 Diphosphate + 7-Cyano-7-carbaguanine (R09978, EC 6.3.4.20). Catalysed by 7-cyano-7-deazaguanine synthase: queC (LNB28_05005).
8. 7-Cyano-7-carbaguanine => 7-Aminomethyl-7-carbaguanine. 7-Aminomethyl-7-carbaguanine + 2 NADP+ <=> 7-Cyano-7-carbaguanine + 2 NADPH + 2 H+ (R07605, EC 1.7.1.13). Catalysed by 7-cyano-7-deazaguanine reductase: queF (LNB28_05045).

Further reactions
- 6-(Hydroxymethyl)-7,8-dihydropterin => 6-Hydroxymethyl-7,8-dihydropterin diphosphate. ATP + 6-(Hydroxymethyl)-7,8-dihydropterin <=> AMP + 6-Hydroxymethyl-7,8-dihydropterin diphosphate (R03503, EC 2.7.6.3). Catalysed by 2-amino-4-hydroxy-6-hydroxymethyldihydropteridine diphosphokinase: folK (LNB28_05715).
- 6-(Hydroxymethyl)-7,8-dihydropterin => Dihydropteroate. 6-(Hydroxymethyl)-7,8-dihydropterin + 4-Aminobenzoate <=> Dihydropteroate + H2O (R03066, EC 2.5.1.15). Catalysed by dihydropteroate synthase: folP (LNB28_05720).
- 6-Hydroxymethyl-7,8-dihydropterin diphosphate => Dihydropteroate. 6-Hydroxymethyl-7,8-dihydropterin diphosphate + 4-Aminobenzoate <=> Diphosphate + Dihydropteroate (R03067, EC 2.5.1.15). Catalysed by dihydropteroate synthase: folP.
- Dihydropteroate => Dihydrofolate. ATP + Dihydropteroate + L-Glutamate <=> ADP + Orthophosphate + Dihydrofolate (R02237, EC 6.3.2.12, 6.3.2.17). Catalysed by dihydrofolate synthase / folylpolyglutamate synthase: LNB28_13705.
- GTP => 2,5-Diamino-6-(5-phospho-D-ribosylamino)pyrimidin-4(3H)-one. GTP + 4 H2O <=> Formate + 2,5-Diamino-6-(5-phospho-D-ribosylamino)pyrimidin-4(3H)-one + 2 Orthophosphate (R00425, EC 3.5.4.25). Catalysed by 3,4-dihydroxy 2-butanone 4-phosphate synthase / GTP cyclohydrolase II: ribB (LNB28_05070).
- GTP => (8S)-3',8-Cyclo-7,8-dihydroguanosine 5'-triphosphate. GTP + S-Adenosyl-L-methionine + Reduced acceptor <=> (8S)-3',8-Cyclo-7,8-dihydroguanosine 5'-triphosphate + 5'-Deoxyadenosine + L-Methionine + Acceptor (R09394, EC 4.1.99.22). Catalysed by GTP 3',8-cyclase: moaA (LNB28_11425).
- (8S)-3',8-Cyclo-7,8-dihydroguanosine 5'-triphosphate => Precursor Z. (8S)-3',8-Cyclo-7,8-dihydroguanosine 5'-triphosphate + H2O <=> Precursor Z + Diphosphate (R11372, EC 4.6.1.17). Catalysed by cyclic pyranopterin monophosphate synthase: moaC (LNB28_16315).
- Molybdopterin => Adenylated molybdopterin. ATP + Molybdopterin <=> Diphosphate + Adenylated molybdopterin (R09726, EC 2.7.7.75). Catalysed by molybdopterin adenylyltransferase: mog (LNB28_01295).
- Tetrahydrofolate <=> THF-L-glutamate. ATP + Tetrahydrofolate + L-Glutamate <=> ADP + Orthophosphate + THF-L-glutamate (R00942, EC 6.3.2.17). Catalysed by dihydrofolate synthase / folylpolyglutamate synthase: LNB28_13705.
- Tetrahydrobiopterin => 4a-Hydroxytetrahydrobiopterin. L-Phenylalanine + Tetrahydrobiopterin + Oxygen <=> L-Tyrosine + 4a-Hydroxytetrahydrobiopterin (R07211, EC 1.14.16.1). Catalysed by phenylalanine-4-hydroxylase: phhA (LNB28_13970).
- Molybdoenzyme molybdenum cofactor => Guanylyl molybdenum cofactor. Molybdoenzyme molybdenum cofactor + GTP <=> Guanylyl molybdenum cofactor + Diphosphate (R11581, EC 2.7.7.77). Catalysed by molybdenum cofactor guanylyltransferase: mobA (LNB28_01145).
- 7,8-Dihydromethanopterin => 5,6,7,8-Tetrahydromethanopterin. 5,6,7,8-Tetrahydromethanopterin + Acceptor <=> 7,8-Dihydromethanopterin + Reduced acceptor (R10802, EC 1.5.99.15). Catalysed by dihydromethanopterin reductase (acceptor): LNB28_13685.
- THF-polyglutamate <=> THF-polyglutamate. ATP + THF-polyglutamate(n) + L-Glutamate <=> ADP + Orthophosphate + THF-polyglutamate(n+1) (R04241, EC 6.3.2.17). Catalysed by dihydrofolate synthase / folylpolyglutamate synthase: LNB28_13705.

The pathway described above: Folate biosynthesis - Methylocystis sp. SB2
KEGG pathway mesz00790
Class: Metabolism > Metabolism of cofactors and vitamins

Modules complete in this genome
- PreQ1 biosynthesis, GTP => 7-Aminomethyl-7-deazaguanine (M00988)
